Pathway: Aminoacyl-tRNA biosynthesis - Synechocystis sp. PCC 6803 GT-S
KEGG pathway syy00970
Organism: Synechocystis sp. PCC 6803 GT-S (Prokaryotes > Bacteria > Cyanobacteriota > Synechocystis)
Projected from a reference pathway through KEGG orthologs, so not all of it need apply to this organism.
Class: Genetic Information Processing > Translation

Reactions
  L-Tyrosine => L-Tyrosyl-tRNA(Tyr). ATP + L-Tyrosine + tRNA(Tyr) <=> AMP + Diphosphate + L-Tyrosyl-tRNA(Tyr) (R02918, EC 6.1.1.1). Catalysed by tyrosyl-tRNA synthetase: tyrS (SYNGTS_0592).
  L-Alanine => L-Alanyl-tRNA. ATP + L-Alanine + tRNA(Ala) <=> AMP + Diphosphate + L-Alanyl-tRNA (R03038, EC 6.1.1.7). Catalysed by alanyl-tRNA synthetase: alaS (SYNGTS_1952).
  L-Arginine => L-Arginyl-tRNA(Arg). ATP + L-Arginine + tRNA(Arg) <=> AMP + Diphosphate + L-Arginyl-tRNA(Arg) (R03646, EC 6.1.1.19). Catalysed by arginyl-tRNA synthetase: argS (SYNGTS_2870).
  L-Asparagine => L-Asparaginyl-tRNA(Asn). ATP + L-Asparagine + tRNA(Asn) <=> AMP + Diphosphate + L-Asparaginyl-tRNA(Asn) (R03648, EC 6.1.1.22). Catalysed by asparaginyl-tRNA synthetase: asnS (SYNGTS_2881).
  L-Asparaginyl-tRNA(Asn) => L-Aspartyl-tRNA(Asn). L-Asparaginyl-tRNA(Asn) + L-Glutamate + Orthophosphate + ADP <=> L-Aspartyl-tRNA(Asn) + L-Glutamine + ATP + H2O (R04212, EC 6.3.5.6). Catalysed by aspartyl-tRNA(Asn)/glutamyl-tRNA(Gln) amidotransferase subunit A: gatA (SYNGTS_1024); aspartyl-tRNA(Asn)/glutamyl-tRNA(Gln) amidotransferase subunit B: pet112 (SYNGTS_1734); aspartyl-tRNA(Asn)/glutamyl-tRNA(Gln) amidotransferase subunit C: slr0033 (SYNGTS_2830).
  L-Cysteine => L-Cysteinyl-tRNA(Cys). ATP + L-Cysteine + tRNA(Cys) <=> AMP + Diphosphate + L-Cysteinyl-tRNA(Cys) (R03650, EC 6.1.1.16). Catalysed by cysteinyl-tRNA synthetase: cysS (SYNGTS_1850).
  Glutaminyl-tRNA => L-Glutamyl-tRNA(Gln). Glutaminyl-tRNA + L-Glutamate + Orthophosphate + ADP <=> L-Glutamyl-tRNA(Gln) + L-Glutamine + ATP + H2O (R03905, EC 6.3.5.7). Catalysed by aspartyl-tRNA(Asn)/glutamyl-tRNA(Gln) amidotransferase subunit A: gatA; aspartyl-tRNA(Asn)/glutamyl-tRNA(Gln) amidotransferase subunit B: pet112; aspartyl-tRNA(Asn)/glutamyl-tRNA(Gln) amidotransferase subunit C: slr0033.
  Glycine => Glycyl-tRNA(Gly). ATP + Glycine + tRNA(Gly) <=> AMP + Diphosphate + Glycyl-tRNA(Gly) (R03654, EC 6.1.1.14). Catalysed by glycyl-tRNA synthetase alpha chain: glyQ (SYNGTS_2394); glycyl-tRNA synthetase beta chain: glyS (SYNGTS_2254).
  L-Histidine => L-Histidyl-tRNA(His). ATP + L-Histidine + tRNA(His) <=> AMP + Diphosphate + L-Histidyl-tRNA(His) (R03655, EC 6.1.1.21). Catalysed by histidyl-tRNA synthetase: hisS (SYNGTS_2208).
  L-Isoleucine => L-Isoleucyl-tRNA(Ile). ATP + L-Isoleucine + tRNA(Ile) <=> AMP + Diphosphate + L-Isoleucyl-tRNA(Ile) (R03656, EC 6.1.1.5). Catalysed by isoleucyl-tRNA synthetase: ileS (SYNGTS_0971).
  L-Leucine => L-Leucyl-tRNA. ATP + L-Leucine + tRNA(Leu) <=> AMP + Diphosphate + L-Leucyl-tRNA (R03657, EC 6.1.1.4). Catalysed by leucyl-tRNA synthetase: leuS (SYNGTS_0727).
  L-Lysine => L-Lysyl-tRNA. ATP + L-Lysine + tRNA(Lys) <=> AMP + Diphosphate + L-Lysyl-tRNA (R03658, EC 6.1.1.6). Catalysed by lysyl-tRNA synthetase, class II: lysS (SYNGTS_0909).
  L-Methionine => L-Methionyl-tRNA. ATP + L-Methionine + tRNA(Met) <=> AMP + Diphosphate + L-Methionyl-tRNA (R03659, EC 6.1.1.10). Catalysed by methionyl-tRNA synthetase: metS (SYNGTS_2408).
  L-Methionyl-tRNA + 10-Formyltetrahydrofolate <=> Tetrahydrofolate + N-Formylmethionyl-tRNA (R03940, EC 2.1.2.9). Catalysed by methionyl-tRNA formyltransferase: fmt (SYNGTS_2338).
  L-Phenylalanine => L-Phenylalanyl-tRNA(Phe). ATP + L-Phenylalanine + tRNA(Phe) <=> AMP + Diphosphate + L-Phenylalanyl-tRNA(Phe) (R03660, EC 6.1.1.20). Catalysed by phenylalanyl-tRNA synthetase alpha chain: pheS (SYNGTS_2365); phenylalanyl-tRNA synthetase beta chain: pheT (SYNGTS_1815).
  L-Proline => L-Prolyl-tRNA(Pro). ATP + L-Proline + tRNA(Pro) <=> AMP + Diphosphate + L-Prolyl-tRNA(Pro) (R03661, EC 6.1.1.15). Catalysed by prolyl-tRNA synthetase: proS (SYNGTS_1432).
  L-Serine => L-Seryl-tRNA(Ser). ATP + L-Serine + tRNA(Ser) <=> AMP + Diphosphate + L-Seryl-tRNA(Ser) (R03662, EC 6.1.1.11). Catalysed by seryl-tRNA synthetase: serS (SYNGTS_0652).
  L-Threonine => L-Threonyl-tRNA(Thr). ATP + L-Threonine + tRNA(Thr) <=> AMP + Diphosphate + L-Threonyl-tRNA(Thr) (R03663, EC 6.1.1.3). Catalysed by threonyl-tRNA synthetase: thrS (SYNGTS_2597).
  L-Tryptophan => L-Tryptophanyl-tRNA(Trp). ATP + L-Tryptophan + tRNA(Trp) <=> AMP + Diphosphate + L-Tryptophanyl-tRNA(Trp) (R03664, EC 6.1.1.2). Catalysed by tryptophanyl-tRNA synthetase: trpS (SYNGTS_1124).
  L-Valine => L-Valyl-tRNA(Val). ATP + L-Valine + tRNA(Val) <=> AMP + Diphosphate + L-Valyl-tRNA(Val) (R03665, EC 6.1.1.9). Catalysed by valyl-tRNA synthetase: valS (SYNGTS_2918).
  L-Aspartate => L-Aspartyl-tRNA(Asp). tRNA(Asp) + L-Aspartate + ATP <=> L-Aspartyl-tRNA(Asp) + Diphosphate + AMP (R05577, EC 6.1.1.12). Catalysed by aspartyl-tRNA synthetase: aspS (SYNGTS_1334).
  L-Glutamate => L-Glutamyl-tRNA(Glu). tRNA(Glu) + L-Glutamate + ATP <=> L-Glutamyl-tRNA(Glu) + Diphosphate + AMP (R05578, EC 6.1.1.17). Catalysed by glutamyl-tRNA synthetase: gltX (SYNGTS_2466).
  L-Serine => L-Seryl-tRNA(Sec). ATP + L-Serine + tRNA(Sec) <=> AMP + Diphosphate + L-Seryl-tRNA(Sec) (R08218, EC 6.1.1.11). Catalysed by seryl-tRNA synthetase: serS.

Other genes on the map
  trnR (SYNGTS_t0033): tRNA-Arg [K14219]
  trnN (SYNGTS_t0024): tRNA Asn [K14220]
  trnD (SYNGTS_t0013): tRNA Asp [K14221]
  trnC (SYNGTS_t0035): tRNA Cys [K14222]
  trnQ (SYNGTS_t0023): tRNA Gln [K14223]
  trnE (SYNGTS_t0014): tRNA Glu [K14224]
  trnH (SYNGTS_t0022): tRNA His [K14226]
  trnIa (SYNGTS_t0029): tRNA Ile [K14227]
  trnIb (SYNGTS_t0040): tRNA Ile [K14227]
  trnF (SYNGTS_t0016): tRNA Phe [K14231]
  trnP (SYNGTS_t0001): tRNA Pro [K14232]
  trnP (SYNGTS_t0004): tRNA Pro [K14232]
  trnP (SYNGTS_t0015): tRNA Pro [K14232]
  trnW (SYNGTS_t0009): tRNA Trp [K14235]
  trnY (SYNGTS_t0037): tRNA Tyr [K14236]
